Path2Models BMID000000142743: Fatty acid biosynthesis
Organism: Clostridium botulinum (strain 230613 / Type F)
42 reactions and 11 genes.
The model assigns no subsystems; reactions are grouped by the KEGG pathway of their KEGG reaction, so a group may be only a fragment of its pathway. Arrows are two-way because the pipeline did not curate directions.

- H(+) + NADH(2-) + trans-Hexadec-2-enoyl-[acp] ⇌ NAD(+) + palmitoyl-[acyl-carrier protein] in the intracellular. Hexadecanoyl-[acyl-carrier protein]:malonyl-CoA C-acyltransferase(decarboxylating, oxoacyl- and enoyl-reducing) (EC 1.3.1.9, 2.3.1.86), encoded by CBF_3794.
- CO(2) + 3-Oxostearoyl-[acp] + holo-[acyl-carrier protein] ⇌ carboxyacetyl-[acyl-carrier protein] + palmitoyl-[acyl-carrier protein] in the intracellular. R07762 (EC 2.3.1.179, 2.3.1.199, 2.3.1.41), encoded by CBF_3791.
- H(+) + trans-Hexadec-2-enoyl-[acp] + NADPH ⇌ NADP(+) + palmitoyl-[acyl-carrier protein] in the intracellular. Hexadecanoyl-[acyl-carrier protein:malonyl-CoA C-acyltransferase(decarboxylating, oxoacyl- and enoyl-reducing and thioester-hydrolysing) (EC 1.3.1.10, 2.3.1.85), encoded by CBF_3794.
- H(+) + 3-Oxostearoyl-[acp] + NADPH ⇌ 3-Hydroxyoctadecanoyl-[acp] + NADP(+) in the intracellular. R07763 (EC 1.1.1.100), encoded by CBF_0550 or CBF_3792.
- H2O + (2E)-Octadecenoyl-[acp] ⇌ 3-Hydroxyoctadecanoyl-[acp] in the intracellular. R07764 (EC 4.2.1.134), encoded by CBF_3789.
- H(+) + 3-oxopalmitoyl-[acyl-carrier protein] + NADPH ⇌ (3R)-3-Hydroxypalmitoyl-[acyl-carrier protein] + NADP(+) in the intracellular. (3R)-3-Hydroxypalmitoyl-[acyl-carrier-protein]:NADP+ oxidoreductase (EC 1.1.1.100, 2.3.1.85, 2.3.1.86), encoded by CBF_0550 or CBF_3792.
- H2O + trans-Hexadec-2-enoyl-[acp] ⇌ (3R)-3-Hydroxypalmitoyl-[acyl-carrier protein] in the intracellular. (3R)-3-Hydroxypalmitoyl-[acyl-carrier-protein] hydro-lyase (EC 2.3.1.85, 2.3.1.86, 4.2.1.59, 4.2.1.61), encoded by CBF_3789.
- H(+) + 3-Oxotetradecanoyl-[acp] + NADPH ⇌ (3R)-3-Hydroxytetradecanoyl-[acyl-carrier protein] + NADP(+) in the intracellular. (3R)-3-Hydroxytetradecanoyl-[acyl-carrier-protein]:NADP+ oxidoreductase (EC 1.1.1.100, 2.3.1.85, 2.3.1.86), encoded by CBF_0550 or CBF_3792.
- H2O + trans-Tetradec-2-enoyl-[acp] ⇌ (3R)-3-Hydroxytetradecanoyl-[acyl-carrier protein] in the intracellular. (3R)-3-Hydroxypalmitoyl-[acyl-carrier-protein] hydro-lyase (EC 2.3.1.85, 2.3.1.86, 4.2.1.59, 4.2.1.61), encoded by CBF_3789.
- H(+) + 3-Oxododecanoyl-[acp] + NADPH ⇌ (R)-3-Hydroxydodecanoyl-[acp] + NADP(+) in the intracellular. (3R)-3-Hydroxydodecanoyl-[acyl-carrier-protein]:NADP+ oxidoreductase (EC 1.1.1.100, 2.3.1.85, 2.3.1.86), encoded by CBF_0550 or CBF_3792.
- H2O + trans-Dodec-2-enoyl-[acp] ⇌ (R)-3-Hydroxydodecanoyl-[acp] in the intracellular. (3R)-3-Hydroxybutanoyl-[acyl-carrier-protein] hydro-lyase (EC 2.3.1.85, 2.3.1.86, 4.2.1.58, 4.2.1.59, 4.2.1.60, 4.2.1.61), encoded by CBF_3789.
- H(+) + 3-Oxodecanoyl-[acp] + NADPH ⇌ (3R)-3-Hydroxydecanoyl-[acyl-carrier protein] + NADP(+) in the intracellular. (3R)-3-Hydroxydecanoyl-[acyl-carrier-protein]:NADP+ oxidoreductase (EC 1.1.1.100, 2.3.1.85, 2.3.1.86), encoded by CBF_0550 or CBF_3792.
- H2O + trans-Dec-2-enoyl-[acp] ⇌ (3R)-3-Hydroxydecanoyl-[acyl-carrier protein] in the intracellular. (3R)-3-Hydroxybutanoyl-[acyl-carrier-protein] hydro-lyase (EC 2.3.1.85, 2.3.1.86, 4.2.1.58, 4.2.1.59, 4.2.1.60, 4.2.1.61), encoded by CBF_3789.
- H(+) + 3-Oxooctanoyl-[acp] + NADPH ⇌ (3R)-3-Hydroxyoctanoyl-[acyl-carrier protein] + NADP(+) in the intracellular. (3R)-3-Hydroxyoctanoyl-[acyl-carrier-protein]:NADP+ oxidoreductase (EC 1.1.1.100, 2.3.1.85, 2.3.1.86), encoded by CBF_0550 or CBF_3792.
- H2O + trans-Oct-2-enoyl-[acp] ⇌ (3R)-3-Hydroxyoctanoyl-[acyl-carrier protein] in the intracellular. (3R)-3-Hydroxybutanoyl-[acyl-carrier-protein] hydro-lyase (EC 2.3.1.85, 2.3.1.86, 4.2.1.58, 4.2.1.59, 4.2.1.61), encoded by CBF_3789.
- H(+) + 3-Oxohexanoyl-[acp] + NADPH ⇌ (R)-3-Hydroxyhexanoyl-[acp] + NADP(+) in the intracellular. (3R)-3-Hydroxyhexanoyl-[acyl-carrier-protein]:NADP+ oxidoreductase (EC 1.1.1.100, 2.3.1.85, 2.3.1.86), encoded by CBF_0550 or CBF_3792.
- H2O + trans-Hex-2-enoyl-[acp] ⇌ (R)-3-Hydroxyhexanoyl-[acp] in the intracellular. (3R)-3-Hydroxybutanoyl-[acyl-carrier-protein] hydro-lyase (EC 2.3.1.85, 2.3.1.86, 4.2.1.58, 4.2.1.59), encoded by CBF_3789.
- H(+) + acetoacetyl-[acyl-carrier protein] + NADPH ⇌ NADP(+) + (3R)-3-Hydroxybutanoyl-[acyl-carrier protein] in the intracellular. (3R)-3-Hydroxybutanoyl-[acyl-carrier protein]:NADP+ oxidoreductase (EC 1.1.1.100, 2.3.1.85, 2.3.1.86), encoded by CBF_0550 or CBF_3792.
- H2O + But-2-enoyl-[acyl-carrier protein] ⇌ (3R)-3-Hydroxybutanoyl-[acyl-carrier protein] in the intracellular. (3R)-3-Hydroxybutanoyl-[acyl-carrier-protein] hydro-lyase (EC 4.2.1.58, 4.2.1.59), encoded by CBF_3789.
- H(+) + trans-Tetradec-2-enoyl-[acp] + NADPH ⇌ NADP(+) + myristoyl-[acyl-carrier protein] in the intracellular. Tetradecanoyl-[acyl-carrier protein]:malonyl-CoA C-acyltransferase(decarboxylating, oxoacyl- and enoyl-reducing and thioester-hydrolysing) (EC 1.3.1.10, 2.3.1.85), encoded by CBF_3794.
- H(+) + NADH(2-) + trans-Tetradec-2-enoyl-[acp] ⇌ myristoyl-[acyl-carrier protein] + NAD(+) in the intracellular. Tetradecanoyl-[acyl-carrier protein]:malonyl-CoA C-acyltransferase(decarboxylating, oxoacyl- and enoyl-reducing) (EC 1.3.1.9, 2.3.1.86), encoded by CBF_3794.
- CO(2) + 3-oxopalmitoyl-[acyl-carrier protein] + holo-[acyl-carrier protein] ⇌ carboxyacetyl-[acyl-carrier protein] + myristoyl-[acyl-carrier protein] in the intracellular. Tetradecanoyl-[acyl-carrier protein]:malonyl-[acyl-carrier-protein] C-acyltransferase (decarboxylating) (EC 2.3.1.179, 2.3.1.180, 2.3.1.41, 2.3.1.85, 2.3.1.86), encoded by CBF_3791.
- acetyl-[acyl-carrier protein] + carboxyacetyl-[acyl-carrier protein] ⇌ acetoacetyl-[acyl-carrier protein] + CO(2) + holo-[acyl-carrier protein] in the intracellular. Acyl-[acyl-carrier-protein]:malonyl-[acyl-carrier-protein] C-acyltransferase (decarboxylating) (EC 2.3.1.179, 2.3.1.180, 2.3.1.41, 2.3.1.85, 2.3.1.86), encoded by CBF_0777 or CBF_3796 or CBF_3791.
- CoA + acetyl-[acyl-carrier protein] ⇌ acetyl-CoA(4-) + holo-[acyl-carrier protein] in the intracellular. acetyl-CoA:[acyl-carrier-protein] S-acetyltransferase (EC 2.3.1.179, 2.3.1.180, 2.3.1.38, 2.3.1.41, 2.3.1.85, 2.3.1.86), encoded by CBF_0777 or CBF_3796.
- CO(2) + 3-Oxotetradecanoyl-[acp] + holo-[acyl-carrier protein] ⇌ carboxyacetyl-[acyl-carrier protein] + a dodecanoyl-[acp] in the intracellular. dodecanoyl-[acyl-carrier-protein]:malonyl-[acyl-carrier-protein] C-acyltransferase (decarboxylating) (EC 2.3.1.179, 2.3.1.180, 2.3.1.41, 2.3.1.85, 2.3.1.86), encoded by CBF_3791.
- H(+) + NADH(2-) + trans-Dodec-2-enoyl-[acp] ⇌ a dodecanoyl-[acp] + NAD(+) in the intracellular. Dodecanoyl-[acyl-carrier protein]:malonyl-CoA C-acyltransferase(decarboxylating, oxoacyl- and enoyl-reducing) (EC 1.3.1.9, 2.3.1.86), encoded by CBF_3794.
- H(+) + trans-Dodec-2-enoyl-[acp] + NADPH ⇌ NADP(+) + a dodecanoyl-[acp] in the intracellular. Dodecanoyl-[acyl-carrier protein]: malonyl-CoA C-acyltransferase(decarboxylating, oxoacyl- and enoyl-reducing and thioester-hydrolysing) (EC 1.3.1.10, 2.3.1.85), encoded by CBF_3794.
- H(+) + trans-Dec-2-enoyl-[acp] + NADPH ⇌ decanoyl-[acyl-carrier protein] + NADP(+) in the intracellular. Decanoyl-[acyl-carrier protein]:malonyl-CoA C-acyltransferase(decarboxylating, oxoacyl- and enoyl-reducing and thioester-hydrolysing) (EC 1.3.1.10, 2.3.1.85), encoded by CBF_3794.
- H(+) + NADH(2-) + trans-Dec-2-enoyl-[acp] ⇌ decanoyl-[acyl-carrier protein] + NAD(+) in the intracellular. Decanoyl-[acyl-carrier protein]:malonyl-CoA C-acyltransferase(decarboxylating, oxoacyl- and enoyl-reducing) (EC 1.3.1.9, 2.3.1.86), encoded by CBF_3794.
- CO(2) + 3-Oxododecanoyl-[acp] + holo-[acyl-carrier protein] ⇌ decanoyl-[acyl-carrier protein] + carboxyacetyl-[acyl-carrier protein] in the intracellular. Decanoyl-[acyl-carrier protein]:malonyl-[acyl-carrier-protein] C-acyltransferase (decarboxylating) (EC 2.3.1.179, 2.3.1.180, 2.3.1.41, 2.3.1.85, 2.3.1.86), encoded by CBF_3791.
- CO(2) + 3-Oxodecanoyl-[acp] + holo-[acyl-carrier protein] ⇌ carboxyacetyl-[acyl-carrier protein] + octanoyl-[acyl-carrier protein] in the intracellular. Octanoyl-[acyl-carrier protein]:malonyl-[acyl-carrier-protein] C-acyltransferase (decarboxylating) (EC 2.3.1.179, 2.3.1.180, 2.3.1.41, 2.3.1.85, 2.3.1.86), encoded by CBF_3791.
- CO(2) + 3-Oxooctanoyl-[acp] + holo-[acyl-carrier protein] ⇌ carboxyacetyl-[acyl-carrier protein] + Hexanoyl-[acp] in the intracellular. hexanoyl-[acyl-carrier protein]:malonyl-[acyl-carrier-protein] C-acyltransferase (decarboxylating) (EC 2.3.1.179, 2.3.1.180, 2.3.1.41, 2.3.1.85, 2.3.1.86), encoded by CBF_3791.
- H(+) + NADH(2-) + trans-Hex-2-enoyl-[acp] ⇌ Hexanoyl-[acp] + NAD(+) in the intracellular. Hexanoyl-[acyl-carrier protein]:malonyl-CoA C-acyltransferase(decarboxylating, oxoacyl- and enoyl-reducing) (EC 1.3.1.9, 2.3.1.86), encoded by CBF_3794.
- H(+) + trans-Hex-2-enoyl-[acp] + NADPH ⇌ Hexanoyl-[acp] + NADP(+) in the intracellular. Hexanoyl-[acyl-carrier protein]:oxoacyl- and enoyl-reducing and thioester-hydrolysing) (EC 1.3.1.10, 2.3.1.85), encoded by CBF_3794.
- H(+) + trans-Oct-2-enoyl-[acp] + NADPH ⇌ NADP(+) + octanoyl-[acyl-carrier protein] in the intracellular. Octanoyl-[acyl-carrier protein]:malonyl-CoA C-acyltransferase(decarboxylating, oxoacyl- and enoyl-reducing and thioester-hydrolysing) (EC 1.3.1.10, 2.3.1.85), encoded by CBF_3794.
- H(+) + But-2-enoyl-[acyl-carrier protein] + NADPH ⇌ Butyryl-[acp] + NADP(+) in the intracellular. Butyryl-[acyl-carrier protein]:malonyl-CoA C-acyltransferase(decarboxylating, oxoacyl- and enoyl-reducing and thioester-hydrolysing) (EC 1.3.1.10), encoded by CBF_3794.
- H(+) + NADH(2-) + But-2-enoyl-[acyl-carrier protein] ⇌ Butyryl-[acp] + NAD(+) in the intracellular. Butyryl-[acyl-carrier protein]:malonyl-CoA C-acyltransferase(decarboxylating, oxoacyl- and enoyl-reducing) (EC 1.3.1.9, 2.3.1.86), encoded by CBF_3794.
- CO(2) + 3-Oxohexanoyl-[acp] + holo-[acyl-carrier protein] ⇌ carboxyacetyl-[acyl-carrier protein] + Butyryl-[acp] in the intracellular. butyryl-[acyl-carrier protein]:malonyl-[acyl-carrier-protein] C-acyltransferase (decarboxylating) (EC 2.3.1.179, 2.3.1.180, 2.3.1.41, 2.3.1.85, 2.3.1.86), encoded by CBF_3791.
- CoA + carboxyacetyl-[acyl-carrier protein] ⇌ malonyl-CoA(5-) + holo-[acyl-carrier protein] in the intracellular. Malonyl-CoA:[acyl-carrier-protein] S-malonyltransferase (EC 2.3.1.0, 2.3.1.39, 2.3.1.85, 2.3.1.86), encoded by CBF_3793.
- H(+) + malonyl-CoA(5-) + ADP + phosphate ⇌ acetyl-CoA(4-) + ATP + bicarbonate in the intracellular. Acetyl-CoA:carbon-dioxide ligase (ADP-forming) (EC 6.4.1.2), encoded by CBF_3785 or CBF_3786 or CBF_3790.
- H(+) + NADH(2-) + trans-Oct-2-enoyl-[acp] ⇌ NAD(+) + octanoyl-[acyl-carrier protein] in the intracellular. Octanoyl-[acyl-carrier protein]:malonyl-CoA C-acyltransferase(decarboxylating, oxoacyl- and enoyl-reducing) (EC 1.3.1.9, 2.3.1.86), encoded by CBF_3794.
- H(+) + NADH(2-) + (2E)-Octadecenoyl-[acp] ⇌ Octadecanoyl-[acyl-carrier protein] + NAD(+) in the intracellular. R07765 (EC 1.3.1.93), encoded by CBF_3794.

Genes: CBF_3794, CBF_3789, CBF_3791, CBF_0550, CBF_3792, CBF_0777, CBF_3796, CBF_3793, CBF_3785, CBF_3786, CBF_3790